One subsystem of KBase model GCF_000023245.1, a genome-scale metabolic model of Actinosynnema mirum DSM 43827: 11 reactions and 12 genes.
The model file names no subsystems; reactions are grouped by the subsystem or pathway that their identifiers have in BiGG, VMH, KEGG or MetaCyc, so a group may be only a fragment of its pathway.

reaction | equation | compartment | EC | gene rule | PMID
(S)-malate:NAD+ oxidoreductase | NAD + L-Malate <=> NADH + Oxaloacetate + H+ | cytosol | 1.1.1.299, 1.1.1.37 | AMIR_RS19140 and AMIR_RS32180 | -
acetyl-CoA:oxaloacetate C-acetyltransferase (thioester-hydrolysing) | H2O + Acetyl-CoA + Oxaloacetate => CoA + H+ + Citrate | cytosol | 2.3.3.1, 2.3.3.16, 2.3.3.3 | AMIR_RS02565 and AMIR_RS02665 and AMIR_RS20715 | -
citrate hydro-lyase (cis-aconitate-forming) | Citrate <=> H2O + cis-Aconitate | cytosol | 4.2.1.3, 4.2.1.4 | AMIR_RS10695 | -
isocitrate hydro-lyase (cis-aconitate-forming) | Isocitrate <=> H2O + cis-Aconitate | cytosol | 4.2.1.3 | AMIR_RS10695 | -
Succinate:CoA ligase (ADP-forming) | ATP + CoA + Succinate <=> ADP + Phosphate + Succinyl-CoA | cytosol | 6.2.1.5 | AMIR_RS32245 and AMIR_RS32250 | -
succinyl-CoA:enzyme N6-(dihydrolipoyl)lysine S-succinyltransferase | Succinyl-CoA + Dihydrolipoamide <=> CoA + S-Succinyldihydrolipoamide | cytosol | 2.3.1.61 | AMIR_RS30995 | -
3-Carboxy-1-hydroxypropyl-ThPP:lipoamde | Lipoamide + 3-Carboxy-1-hydroxypropyl-ThPP <=> TPP + S-Succinyldihydrolipoamide | cytosol | 1.2.4.2 | AMIR_RS30995 | -
2-Oxoglutarate:Thiamin diphosphate 2-oxidoreductase(decarboxylating | 2-Oxoglutarate + TPP + H+ => CO2 + 3-Carboxy-1-hydroxypropyl-ThPP | cytosol | 1.2.4.2 | AMIR_RS30995 | -
(S)-malate hydro-lyase (fumarate-forming) | L-Malate <=> H2O + Fumarate | cytosol | 4.2.1.2 | AMIR_RS07485 or AMIR_RS03625 | -
Isocitrate:NADP+ oxidoreductase (decarboxylating) | NADP + Isocitrate <=> NADPH + H+ + Oxalosuccinate | cytosol | 1.1.1.42 | AMIR_RS32110 | -
oxalosuccinate carboxy-lyase (2-oxoglutarate-forming) | H+ + Oxalosuccinate => CO2 + 2-Oxoglutarate | cytosol | 1.1.1.42, 4.1.1.- | AMIR_RS32110 | -

Genes: AMIR_RS32110, AMIR_RS30995, AMIR_RS19140, AMIR_RS32180, AMIR_RS32245, AMIR_RS32250, AMIR_RS07485, AMIR_RS03625, AMIR_RS10695, AMIR_RS02565, AMIR_RS02665, AMIR_RS20715

Subsystem: Citrate cycle (TCA cycle)